Cell wall biosynthesis in Staphylococcus aureus ST228 15532
Subsystem of AGORA2 Staphylococcus aureus ST228 15532, a genome-scale metabolic model of Staphylococcus aureus ST228 15532, version 2.01. It holds 71 reactions and 35 genes.

reaction | equation | compartment | EC | gene rule | PMID
CDP-glycerol polyglycerophosphate glycerophosphotransferase | N-Acetyl-beta-D-mannosaminyl-1,4-N-acetyl-D- glucosaminyldiphosphoundecaprenol + 45 CDPglycerol <=> 45 CMP + 45 H+ + Prenol-45n teichoic acid | cytosol | - | unknown gene and Staphylococcus_aureus_ST228_15532__.RAST.CDS.591 | -
D-alanine-polyphosphoribitol ligase | 45 D-alanine + 45 ATP + Prenol-45n teichoic acid => 45 AMP + 45 H2O + 45 Diphosphate + Prenol-45n teichoic acid-alanine substituted | cytosol | - | Staphylococcus_aureus_ST228_15532__.RAST.CDS.801 and Staphylococcus_aureus_ST228_15532__.RAST.CDS.800 and Staphylococcus_aureus_ST228_15532__.RAST.CDS.799 and Staphylococcus_aureus_ST228_15532__.RAST.CDS.802 | -
Teichoic acid D-alanine substituted export | Peptidoglycan polymer (n-1 subunits) + Prenol-45n teichoic acid-alanine substituted <=> glycerol teichoic acid (n=45), linked, D-ala substituted + Undecaprenyl phosphate | cytosol | - | (Staphylococcus_aureus_ST228_15532__.RAST.CDS.590 or Staphylococcus_aureus_ST228_15532__.RAST.CDS.1741) and (Staphylococcus_aureus_ST228_15532__.RAST.CDS.1742 or Staphylococcus_aureus_ST228_15532__.RAST.CDS.589) | -
UDP-N-acetylglucosamine:undecaprenylphosphate N-acetylglucosamine -1-phosphate transferase | UDP-N-acetyl-alpha-D-glucosamine(2-) + Undecaprenyl phosphate => UMP + Undecaprenyl diphospho N-acetyl-glucosamine | cytosol | 2.7.8.33 | Staphylococcus_aureus_ST228_15532__.RAST.CDS.698 | -
Minor teichoic acid synthesis (n=30) | H2O + 30 UDP-N-acetyl-D-galactosamine(2-) + 30 UDPglucose <=> minor teichoic acid (acetylgalactosamine glucose phosphate, n=30) + 30 UDP + 30 UMP | cytosol | - | - | -
teichuronic acid n=45 unlinked GalNAc-GlcA repeated | 45 UDP-N-acetyl-D-galactosamine(2-) + 45 UDP-D-glucuronate <=> 45 H+ + teichuronic acid (GlcA + GalNac, 45 repeating unit) + 45 UDP + 45 UMP | cytosol | - | Staphylococcus_aureus_ST228_15532__.RAST.CDS.101 and unknown genes | -
phospho-N-acetylmuramoyl-pentapeptide-transferase (gamma-glutamate) | UDP-N-acetylmuramoyl-L-alanyl-gamma-D-glutamyl-L-lysyl-D-alanyl-D-alanine + Undecaprenyl phosphate => Undecaprenyl-diphospho-N-acetylmuramoyl-L-alanyl-gamma-D-glutamyl-L-lysyl-D-alanyl-D-alanine + UMP | cytosol | 2.7.8.13 | Staphylococcus_aureus_ST228_15532__.RAST.CDS.1050 | -
UDP-N-acetylglucosamine-N-acetylmuramyl-(pentapeptide)pyrophosphoryl-undecaprenol N-acetylglucosamine transferase | Undecaprenyl-diphospho-N-acetylmuramoyl-L-alanyl-gamma-D-glutamyl-L-lysyl-D-alanyl-D-alanine + UDP-N-acetyl-alpha-D-glucosamine(2-) => H+ + Undecaprenyl-diphospho-N-acetylmuramoyl-(N-acetylglucosamine)-L-alanyl-gamma-D-glutamyl-L-lysyl-D-alanyl-D-alanine + UDP | cytosol | 2.4.1.227 | Staphylococcus_aureus_ST228_15532__.RAST.CDS.1290 | -
glutamine synthetase (uaaGgla) | ATP + Ammonium + Undecaprenyl-diphospho-N-acetylmuramoyl-(N-acetylglucosamine)-L-alanyl-gamma-D-glutamyl-L-lysyl-D-alanyl-D-alanine => ADP + H+ + phosphate + Undecaprenyl-diphospho-N-acetylmuramoyl-(N-acetylglucosamine)-L-alanyl-D-isoglutaminyl-L-lysyl-D-alanyl-D-alanine | cytosol | 6.3.1.2 | Staphylococcus_aureus_ST228_15532__.RAST.CDS.1178 | -
phospho-N-acetylmuramoyl-pentapeptide-transferase (meso-2,6-diaminopimelate) | Undecaprenyl phosphate + UDP-N-acetylmuramoyl-L-alanyl-D-glutamyl-meso-2,6-diaminopimeloyl-D-alanyl-D-alanine => Undecaprenyl-diphospho-N-acetylmuramoyl-L-alanyl-D-glutamyl-meso-2,6-diaminopimeloyl-D-alanyl-D-alanine + UMP | cytosol | 2.7.8.13 | Staphylococcus_aureus_ST228_15532__.RAST.CDS.1050 | -
UDP-N-acetylglucosamine-N-acetylmuramyl-(pentapeptide)pyrophosphoryl-undecaprenol N-acetylglucosamine transferase | UDP-N-acetyl-alpha-D-glucosamine(2-) + Undecaprenyl-diphospho-N-acetylmuramoyl-L-alanyl-D-glutamyl-meso-2,6-diaminopimeloyl-D-alanyl-D-alanine => H+ + Undecaprenyl-diphospho-N-acetylmuramoyl-(N-acetylglucosamine)-L-ala-D-glu-meso-2,6-diaminopimeloyl-D-ala-D-ala + UDP | cytosol | 2.4.1.227 | Staphylococcus_aureus_ST228_15532__.RAST.CDS.1290 | -
glutamine synthetase (uaagmda) | ATP + Ammonium + Undecaprenyl-diphospho-N-acetylmuramoyl-(N-acetylglucosamine)-L-ala-D-glu-meso-2,6-diaminopimeloyl-D-ala-D-ala => ADP + H+ + phosphate + Undecaprenyl-diphospho-N-acetylmuramoyl-(N-acetylglucosamine)-L-alanyl-D-glutaminyl-meso-2,6-diaminopimeloyl-D-alanyl-D-alanine | cytosol | 6.3.1.2 | Staphylococcus_aureus_ST228_15532__.RAST.CDS.1178 | -
Peptidoglycan subunit synthesis | Peptidoglycan polymer (n-1 subunits) + H+ + Undecaprenyl-diphospho-N-acetylmuramoyl-(N-acetylglucosamine)-L-ala-D-glu-meso-2,6-diaminopimeloyl-D-ala-D-ala => Peptidoglycan polymer (n subunits) + CO2 + Undecaprenyl diphosphate | cytosol | - | Staphylococcus_aureus_ST228_15532__.RAST.CDS.1321 or Staphylococcus_aureus_ST228_15532__.RAST.CDS.1603 | -
undecaprenyl-diphosphatase | H2O + Undecaprenyl diphosphate => H+ + phosphate + Undecaprenyl phosphate | cytosol | 3.6.1.27 | Staphylococcus_aureus_ST228_15532__.RAST.CDS.635 | -
Teichoic acid glucose substituted export | Peptidoglycan polymer (n-1 subunits) + Prenol-45n teichoic acid-glucose substituted <=> glycerol teichoic acid (n=45), linked, glucose substituted + Undecaprenyl phosphate | cytosol | - | (Staphylococcus_aureus_ST228_15532__.RAST.CDS.589 or Staphylococcus_aureus_ST228_15532__.RAST.CDS.1742) and (Staphylococcus_aureus_ST228_15532__.RAST.CDS.590 or Staphylococcus_aureus_ST228_15532__.RAST.CDS.1741) | -
Teichoic acid unsubstituted export | Peptidoglycan polymer (n-1 subunits) + Prenol-45n teichoic acid <=> glycerol teichoic acid (n=45), linked, unsubstituted + Undecaprenyl phosphate | cytosol | - | (Staphylococcus_aureus_ST228_15532__.RAST.CDS.589 or Staphylococcus_aureus_ST228_15532__.RAST.CDS.1742) and (Staphylococcus_aureus_ST228_15532__.RAST.CDS.590 or Staphylococcus_aureus_ST228_15532__.RAST.CDS.1741) | -
Polyglycerol-phosphate alpha-glucosyltransferase | Prenol-45n teichoic acid + 45 UDPglucose <=> 45 H+ + Prenol-45n teichoic acid-glucose substituted + 45 UDP | cytosol | - | Staphylococcus_aureus_ST228_15532__.RAST.CDS.518 or Staphylococcus_aureus_ST228_15532__.RAST.CDS.901 or Staphylococcus_aureus_ST228_15532__.RAST.CDS.50 or Staphylococcus_aureus_ST228_15532__.RAST.CDS.517 or Staphylococcus_aureus_ST228_15532__.RAST.CDS.51 | -
glucosamine-1-phosphate N-acetyltransferase | Acetyl-CoA + D-Glucosamine 1-phosphate => N-Acetyl-D-glucosamine 1-phosphate + CoA + H+ | cytosol | 2.3.1.157 | 1075078.3.446_5_4.peg | -
glutamine synthetase (uaaAgld) | ATP + Ammonium + Undecaprenyl-diphospho-N-acetylmuramoyl-(N-acetylglucosamine)-L-alanyl-D-glutamyl-L-lysyl-D-alanyl-D-alanine => ADP + H+ + phosphate + Undecaprenyl-diphospho-N-acetylmuramoyl-(N-acetylglucosamine)-L-alanyl-D-glutaminyl-L-lysyl-D-alanyl-D-alanine | cytosol | 6.3.1.2 | Staphylococcus_aureus_ST228_15532__.RAST.CDS.1178 | -
Hexadecanoyl(palmitoyl)-glycerol-3-phosphate O-acyltransferase | Glycerol 3-phosphate + fa6coa,Iso-C16:0 CoA Isohexadecanoyl-CoA <=> 1-hexadecanoyl-sn-glycerol 3-phosphate + CoA | cytosol | - | Staphylococcus_aureus_ST228_15532__.RAST.CDS.1225 and Staphylococcus_aureus_ST228_15532__.RAST.CDS.1099 | -
isoheptadecanoyl-UDP-glucosyltransferase (monoglucosyl) | 1,2-Diisoheptadecanoyl-sn-glycerol + UDPglucose <=> H+ + Monoglucosyl-1,2 diisoheptadecanoylglycerol + UDP | cytosol | - | Staphylococcus_aureus_ST228_15532__.RAST.CDS.884 | -
isoheptadecanoyl-UDP-glucosyltransferase (diglucosyl) | Monoglucosyl-1,2 diisoheptadecanoylglycerol + UDPglucose <=> Diglucosyl-1,2 diisoheptadecanoylglycerol + H+ + UDP | cytosol | - | Staphylococcus_aureus_ST228_15532__.RAST.CDS.884 | -
isopentadecanoyl-UDP-glucosyltransferase (monoglucosyl) | 1,2-Diisopentadecanoyl-sn-glycerol + UDPglucose <=> H+ + Monoglucosyl-1,2 diisopentadecanoylglycerol + UDP | cytosol | - | Staphylococcus_aureus_ST228_15532__.RAST.CDS.884 | -
isopentadecanoyl-UDP-glucosyltransferase (diglucosyl) | Monoglucosyl-1,2 diisopentadecanoylglycerol + UDPglucose <=> Diglucosyl-1,2 diisopentadecanoylglycerol + H+ + UDP | cytosol | - | Staphylococcus_aureus_ST228_15532__.RAST.CDS.884 | -
isotetradecanoyl-UDP-glucosyltransferase (monoglucosyl) | 1,2-Diisotetradecanoyl-sn-glycerol + UDPglucose <=> H+ + Monoglucosyl-1,2 diisotetradecanoylglycerol + UDP | cytosol | - | Staphylococcus_aureus_ST228_15532__.RAST.CDS.884 | -
isotetradecanoyl-UDP-glucosyltransferase (diglucosyl) | Monoglucosyl-1,2 diisotetradecanoylglycerol + UDPglucose <=> Diglucosyl-1,2 diisotetradecanoylglycerol + H+ + UDP | cytosol | - | Staphylococcus_aureus_ST228_15532__.RAST.CDS.884 | -
isohexadecanoyl-UDP-glucosyltransferase (monoglucosyl) | 1,2-Diisohexadecanoyl-sn-glycerol + UDPglucose <=> H+ + Monoglucosyl-1,2 diisohexadecanoylglycerol + UDP | cytosol | - | Staphylococcus_aureus_ST228_15532__.RAST.CDS.884 | -
isohexadecanoyl-UDP-glucosyltransferase (diglucosyl) | Monoglucosyl-1,2 diisohexadecanoylglycerol + UDPglucose <=> Diglucosyl-1,2 diisohexadecanoylglycerol + H+ + UDP | cytosol | - | Staphylococcus_aureus_ST228_15532__.RAST.CDS.884 | -
Myristoyl-UDP-glucosyltransferase monoglucosyl | 1,2-Diacyl-sn-glycerol (ditetradecanoyl, n-C14:0) + UDPglucose <=> H+ + Monoglucosyl-1,2 dimyristoylglycerol + UDP | cytosol | - | Staphylococcus_aureus_ST228_15532__.RAST.CDS.884 | -
Myristoyl-UDP-glucosyltransferase diglucosyl | Monoglucosyl-1,2 dimyristoylglycerol + UDPglucose <=> Diglucosyl-1,2 dimyristoylglycerol + H+ + UDP | cytosol | - | Staphylococcus_aureus_ST228_15532__.RAST.CDS.884 | -
phosphoglucosamine mutase | D-Glucosamine 1-phosphate <=> D-Glucosamine 6-phosphate | cytosol | 5.4.2.10 | 1075078.3.1998_3.peg or 1075078.3.2325_3.peg | -
Palmitoyl-UDP-glucosyltransferase monoglucosyl | 1,2-Diacyl-sn-glycerol (dihexadecanoyl, n-C16:0) + UDPglucose <=> H+ + Monoglucosyl-1,2 dipalmitoylglycerol + UDP | cytosol | - | Staphylococcus_aureus_ST228_15532__.RAST.CDS.884 | -
Palmitoyl-UDP-glucosyltransferase diglucosyl | Monoglucosyl-1,2 dipalmitoylglycerol + UDPglucose <=> Diglucosyl-1,2 dipalmitoylglycerol + H+ + UDP | cytosol | - | Staphylococcus_aureus_ST228_15532__.RAST.CDS.884 | -
Stearoyl-glycerol-3-phosphate O-acyltransferase | Glycerol 3-phosphate + Stearoyl-CoA (n-C18:0CoA) => 1-octadecanoyl-sn-glycerol 3-phosphate + CoA | cytosol | - | Staphylococcus_aureus_ST228_15532__.RAST.CDS.1099 and Staphylococcus_aureus_ST228_15532__.RAST.CDS.1225 | -
Stearoyl-UDP-glucosyltransferase monoglucosyl | 1,2-Diacyl-sn-glycerol (dioctadecanoyl, n-C18:0) + UDPglucose => H+ + Monoglucosyl-1,2 distearoylglycerol + UDP | cytosol | - | Staphylococcus_aureus_ST228_15532__.RAST.CDS.884 | -
Stearoyl-UDP-glucosyltransferase diglucosyl | Monoglucosyl-1,2 distearoylglycerol + UDPglucose => Diglucosyl-1,2 distearoylglycerol + H+ + UDP | cytosol | - | Staphylococcus_aureus_ST228_15532__.RAST.CDS.884 | -
Tetradecanoyl-CoA(myristoyl)-glycerol-3-phosphate O-acyltransferase | Glycerol 3-phosphate + Tetradecanoyl-CoA (n-C14:0CoA) <=> 1-tetradecanoyl-sn-glycerol 3-phosphate + CoA | cytosol | - | Staphylococcus_aureus_ST228_15532__.RAST.CDS.1225 and Staphylococcus_aureus_ST228_15532__.RAST.CDS.1099 | -
Myristoyl-lipoteichoic acid synthesis n=24 linked glucose substituted | Myristoyllipoteichoic acid (n=24), linked, unsubstituted + 24 UDPglucose <=> 24 H+ + Myristoyllipoteichoic acid (n=24), linked, glucose substituted + 24 UDP | cytosol | - | Staphylococcus_aureus_ST228_15532__.RAST.CDS.901 or Staphylococcus_aureus_ST228_15532__.RAST.CDS.50 or Staphylococcus_aureus_ST228_15532__.RAST.CDS.518 or Staphylococcus_aureus_ST228_15532__.RAST.CDS.517 or Staphylococcus_aureus_ST228_15532__.RAST.CDS.51 | -
Palmitoyl-lipoteichoic acid synthesis n=24 linked glucose substituted | Palmitoyllipoteichoic acid (n=24), linked, unsubstituted + 24 UDPglucose <=> 24 H+ + Palmitoyllipoteichoic acid (n=24), linked, glucose substituted + 24 UDP | cytosol | - | Staphylococcus_aureus_ST228_15532__.RAST.CDS.51 or Staphylococcus_aureus_ST228_15532__.RAST.CDS.517 or Staphylococcus_aureus_ST228_15532__.RAST.CDS.518 or Staphylococcus_aureus_ST228_15532__.RAST.CDS.50 or Staphylococcus_aureus_ST228_15532__.RAST.CDS.901 | -
Stearoyl-lipoteichoic acsd synthesis n=24 linked glucose substituted | Stearoyllipoteichoic acid (n=24), linked, unsubstituted + 24 UDPglucose <=> 24 H+ + Stearoyllipoteichoic acid (n=24), linked, glucose substituted + 24 UDP | cytosol | - | Staphylococcus_aureus_ST228_15532__.RAST.CDS.518 or Staphylococcus_aureus_ST228_15532__.RAST.CDS.901 or Staphylococcus_aureus_ST228_15532__.RAST.CDS.50 or Staphylococcus_aureus_ST228_15532__.RAST.CDS.517 or Staphylococcus_aureus_ST228_15532__.RAST.CDS.51 | -
Anteisopentadecanoyl-lipoteichoic acid synthesis n=24 linked glucose substituted | Anteisopentadecanoyllipoteichoic acid (n=24), linked, unsubstituted + 24 UDPglucose <=> Anteisopentadecanoyllipoteichoic acid (n=24), linked, glucose substituted + 24 H+ + 24 UDP | cytosol | - | Staphylococcus_aureus_ST228_15532__.RAST.CDS.518 or Staphylococcus_aureus_ST228_15532__.RAST.CDS.50 or Staphylococcus_aureus_ST228_15532__.RAST.CDS.901 or Staphylococcus_aureus_ST228_15532__.RAST.CDS.51 or Staphylococcus_aureus_ST228_15532__.RAST.CDS.517 | -
Anteisoheptadecanoyl-lipoteichoic acid synthesis n=24 linked glucose substituted | Anteisoheptadecanoyllipoteichoic acid (n=24), linked, unsubstituted + 24 UDPglucose <=> Anteisoheptadecanoyllipoteichoic acid (n=24), linked, glucose substituted + 24 H+ + 24 UDP | cytosol | - | Staphylococcus_aureus_ST228_15532__.RAST.CDS.518 or Staphylococcus_aureus_ST228_15532__.RAST.CDS.50 or Staphylococcus_aureus_ST228_15532__.RAST.CDS.901 or Staphylococcus_aureus_ST228_15532__.RAST.CDS.51 or Staphylococcus_aureus_ST228_15532__.RAST.CDS.517 | -
Isotetradecanoyl-lipoteichoic acid synthesis n=24 linked glucose substituted | Isotetradecanoyllipoteichoic acid (n=24), linked, unsubstituted + 24 UDPglucose <=> 24 H+ + Isotetradecanoyllipoteichoic acid (n=24), linked, glucose substituted + 24 UDP | cytosol | - | Staphylococcus_aureus_ST228_15532__.RAST.CDS.51 or Staphylococcus_aureus_ST228_15532__.RAST.CDS.517 or Staphylococcus_aureus_ST228_15532__.RAST.CDS.50 or Staphylococcus_aureus_ST228_15532__.RAST.CDS.901 or Staphylococcus_aureus_ST228_15532__.RAST.CDS.518 | -
Isopentadecanoyl-lipoteichoic acid synthesis n=24 linked glucose substituted | Isopentadecanoyllipoteichoic acid (n=24), linked, unsubstituted + 24 UDPglucose <=> 24 H+ + Isopentadecanoyllipoteichoic acid (n=24), linked, glucose substituted + 24 UDP | cytosol | - | Staphylococcus_aureus_ST228_15532__.RAST.CDS.901 or Staphylococcus_aureus_ST228_15532__.RAST.CDS.50 or Staphylococcus_aureus_ST228_15532__.RAST.CDS.518 or Staphylococcus_aureus_ST228_15532__.RAST.CDS.517 or Staphylococcus_aureus_ST228_15532__.RAST.CDS.51 | -
Isohexadecanoyl-lipoteichoic acid synthesis n=24 linked glucose substituted | Isohexadecanoyllipoteichoic acid (n=24), linked, unsubstituted + 24 UDPglucose <=> 24 H+ + Isohexadecanoyllipoteichoic acid (n=24), linked, glucose substituted + 24 UDP | cytosol | - | Staphylococcus_aureus_ST228_15532__.RAST.CDS.518 or Staphylococcus_aureus_ST228_15532__.RAST.CDS.901 or Staphylococcus_aureus_ST228_15532__.RAST.CDS.50 or Staphylococcus_aureus_ST228_15532__.RAST.CDS.517 or Staphylococcus_aureus_ST228_15532__.RAST.CDS.51 | -
Isoheptadecanoyl-lipoteichoic acid synthesis n=24 linked glucose substituted | Isoheptadecanoyllipoteichoic acid (n=24), linked, unsubstituted + 24 UDPglucose <=> 24 H+ + Isoheptadecanoyllipoteichoic acid (n=24), linked, glucose substituted + 24 UDP | cytosol | - | Staphylococcus_aureus_ST228_15532__.RAST.CDS.517 or Staphylococcus_aureus_ST228_15532__.RAST.CDS.51 or Staphylococcus_aureus_ST228_15532__.RAST.CDS.518 or Staphylococcus_aureus_ST228_15532__.RAST.CDS.901 or Staphylococcus_aureus_ST228_15532__.RAST.CDS.50 | -
Myristoyl-lipoteichoic acid synthesis n=24 unlinked D-alanine substituted | 24 D-alanine + 24 ATP + Myristoyllipoteichoic acid (n=24), linked, unsubstituted => 24 AMP + 24 H2O + Myristoyllipoteichoic acid (n=24), linked, D-alanine substituted + 24 Diphosphate | cytosol | - | Staphylococcus_aureus_ST228_15532__.RAST.CDS.802 | -
Palmitoyl-lipoteichoic acid synthesis n=24 unlinked D-alanine substituted | 24 D-alanine + 24 ATP + Palmitoyllipoteichoic acid (n=24), linked, unsubstituted => 24 AMP + 24 H2O + Palmitoyllipoteichoic acid (n=24), linked, D-alanine substituted + 24 Diphosphate | cytosol | - | Staphylococcus_aureus_ST228_15532__.RAST.CDS.802 | -
Stearoyl-lipoteichoic acid synthesis n=24 unlinked D-alanine substituted | 24 D-alanine + 24 ATP + Stearoyllipoteichoic acid (n=24), linked, unsubstituted => 24 AMP + 24 H2O + 24 Diphosphate + Stearoyllipoteichoic acid (n=24), linked, D-alanine substituted | cytosol | - | Staphylococcus_aureus_ST228_15532__.RAST.CDS.802 | -
Anteisopentadecanoyl-lipoteichoic acid synthesis n=24 unlinked D-alanine substituted | Anteisopentadecanoyllipoteichoic acid (n=24), linked, unsubstituted + 24 D-alanine + 24 ATP => Anteisopentadecanoyllipoteichoic acid (n=24), linked, D-alanine substituted + 24 AMP + 24 H2O + 24 Diphosphate | cytosol | - | Staphylococcus_aureus_ST228_15532__.RAST.CDS.802 | -
Anteisoheptadecanoyl-lipoteichoic acid synthesis n=24 unlinked D-alanine substituted | Anteisoheptadecanoyllipoteichoic acid (n=24), linked, unsubstituted + 24 D-alanine + 24 ATP => Anteisoheptadecanoyllipoteichoic acid (n=24), linked, D-alanine substituted + 24 AMP + 24 H2O + 24 Diphosphate | cytosol | - | Staphylococcus_aureus_ST228_15532__.RAST.CDS.802 | -
Isotetradecanoyl-lipoteichoic acid synthesis n=24 unlinked D-alanine substituted | 24 D-alanine + 24 ATP + Isotetradecanoyllipoteichoic acid (n=24), linked, unsubstituted => 24 AMP + 24 H2O + Isotetradecanoyllipoteichoic acid (n=24), linked, D-alanine substituted + 24 Diphosphate | cytosol | - | Staphylococcus_aureus_ST228_15532__.RAST.CDS.802 | -
Isopentadecanoyl-lipoteichoic acid synthesis n=24 unlinked D-alanine substituted | 24 D-alanine + 24 ATP + Isopentadecanoyllipoteichoic acid (n=24), linked, unsubstituted => 24 AMP + 24 H2O + Isopentadecanoyllipoteichoic acid (n=24), linked, D-alanine substituted + 24 Diphosphate | cytosol | - | Staphylococcus_aureus_ST228_15532__.RAST.CDS.802 | -
Isohexadecanoyl-lipoteichoic acid synthesis n=24 unlinked D-alanine substituted | 24 D-alanine + 24 ATP + Isohexadecanoyllipoteichoic acid (n=24), linked, unsubstituted => 24 AMP + 24 H2O + Isohexadecanoyllipoteichoic acid (n=24), linked, D-alanine substituted + 24 Diphosphate | cytosol | - | Staphylococcus_aureus_ST228_15532__.RAST.CDS.802 | -
Isoheptadecanoyl-lipoteichoic acid synthesis n=24 unlinked D-alanine substituted | 24 D-alanine + 24 ATP + Isoheptadecanoyllipoteichoic acid (n=24), linked, unsubstituted => 24 AMP + 24 H2O + Isoheptadecanoyllipoteichoic acid (n=24), linked, D-alanine substituted + 24 Diphosphate | cytosol | - | Staphylococcus_aureus_ST228_15532__.RAST.CDS.802 | -
myristoyl-lipoteichoic acid synthesis (n=24), linked, N-acetylglucosamine substituted | Myristoyllipoteichoic acid (n=24), linked, unsubstituted + 24 UDP-N-acetyl-alpha-D-glucosamine(2-) <=> 24 H+ + Myristoyllipoteichoic acid (n=24), linked, N-acetyl-D-glucosamine + 24 UDP | cytosol | 2.7.8.- | Staphylococcus_aureus_ST228_15532__.RAST.CDS.698 | -
palmitoyl-lipoteichoic acid synthesis (n=24), linked, N-acetylglucosamine substituted | Palmitoyllipoteichoic acid (n=24), linked, unsubstituted + 24 UDP-N-acetyl-alpha-D-glucosamine(2-) <=> 24 H+ + Palmitoyllipoteichoic acid (n=24), linked, N-acetyl-D-glucosamine + 24 UDP | cytosol | 2.7.8.- | Staphylococcus_aureus_ST228_15532__.RAST.CDS.698 | -
stearoyl-lipoteichoic acid synthesis (n=24), linked, N-acetylglucosamine substituted | Stearoyllipoteichoic acid (n=24), linked, unsubstituted + 24 UDP-N-acetyl-alpha-D-glucosamine(2-) <=> 24 H+ + Stearoyllipoteichoic acid (n=24), linked, N-acetyl-D-glucosamine + 24 UDP | cytosol | 2.7.8.- | Staphylococcus_aureus_ST228_15532__.RAST.CDS.698 | -
anteisopentadecanoyl-lipoteichoic acid synthesis (n=24), linked, N-acetylglucosamine substituted | Anteisopentadecanoyllipoteichoic acid (n=24), linked, unsubstituted + 24 UDP-N-acetyl-alpha-D-glucosamine(2-) <=> Anteisopentadecanoyllipoteichoic acid (n=24), linked, N-acetyl-D-glucosamine + 24 H+ + 24 UDP | cytosol | 2.7.8.- | Staphylococcus_aureus_ST228_15532__.RAST.CDS.698 | -
anteisoheptadecanoyl-lipoteichoic acid synthesis (n=24), linked, N-acetylglucosamine substituted | Anteisoheptadecanoyllipoteichoic acid (n=24), linked, unsubstituted + 24 UDP-N-acetyl-alpha-D-glucosamine(2-) <=> Anteisoheptadecanoyllipoteichoic acid (n=24), linked, N-acetyl-D-glucosamine + 24 H+ + 24 UDP | cytosol | 2.7.8.- | Staphylococcus_aureus_ST228_15532__.RAST.CDS.698 | -
isotetradecanoyl-lipoteichoic acid synthesis (n=24), linked, N-acetylglucosamine substituted | Isotetradecanoyllipoteichoic acid (n=24), linked, unsubstituted + 24 UDP-N-acetyl-alpha-D-glucosamine(2-) <=> 24 H+ + Isotetradecanoyllipoteichoic acid (n=24), linked, N-acetyl-D-glucosamine + 24 UDP | cytosol | 2.7.8.- | Staphylococcus_aureus_ST228_15532__.RAST.CDS.698 | -
isopentadecanoyl-lipoteichoic acid synthesis (n=24), linked, N-acetylglucosamine substituted | Isopentadecanoyllipoteichoic acid (n=24), linked, unsubstituted + 24 UDP-N-acetyl-alpha-D-glucosamine(2-) <=> 24 H+ + Isopentadecanoyllipoteichoic acid (n=24), linked, N-acetyl-D-glucosamine + 24 UDP | cytosol | 2.7.8.- | Staphylococcus_aureus_ST228_15532__.RAST.CDS.698 | -
isohexadecanoyl-lipoteichoic acid synthesis (n=24), linked, N-acetylglucosamine substituted | Isohexadecanoyllipoteichoic acid (n=24), linked, unsubstituted + 24 UDP-N-acetyl-alpha-D-glucosamine(2-) <=> 24 H+ + Isohexadecanoyllipoteichoic acid (n=24), linked, N-acetyl-D-glucosamine + 24 UDP | cytosol | 2.7.8.- | Staphylococcus_aureus_ST228_15532__.RAST.CDS.698 | -
isoheptadecanoyl-lipoteichoic acid synthesis (n=24), linked, N-acetylglucosamine substituted | Isoheptadecanoyllipoteichoic acid (n=24), linked, unsubstituted + 24 UDP-N-acetyl-alpha-D-glucosamine(2-) <=> 24 H+ + Isoheptadecanoyllipoteichoic acid (n=24), linked, N-acetyl-D-glucosamine + 24 UDP | cytosol | 2.7.8.- | Staphylococcus_aureus_ST228_15532__.RAST.CDS.698 | -
UDP-N-acetylenolpyruvoylglucosamine reductase | H+ + NADPH + UDP-N-acetyl-3-O-(1-carboxyvinyl)-D-glucosamine => NADP+ + UDP-N-acetylmuramate | cytosol | 1.1.1.158 | Staphylococcus_aureus_ST228_15532__.RAST.CDS.689 | -
UDP-N-acetylmuramoyl-L-alanine synthetase | L-alanine + ATP + UDP-N-acetylmuramate => ADP + H+ + phosphate + UDP-N-acetylmuramoyl-L-alanine | cytosol | 6.3.2.8 | Staphylococcus_aureus_ST228_15532__.RAST.CDS.1613 | -
UDP-N-acetylmuramoyl-L-alanyl-D-glutamate synthetase | ATP + D-Glutamate + UDP-N-acetylmuramoyl-L-alanine => ADP + H+ + phosphate + UDP-N-acetylmuramoyl-L-alanyl-D-glutamate | cytosol | 6.3.2.9 | Staphylococcus_aureus_ST228_15532__.RAST.CDS.1051 | -
UDP-N-acetylmuramoyl-L-alanyl-D-glutamyl-meso-2,6-diaminopimelate synthetase | meso-2,6-Diaminoheptanedioate + ATP + UDP-N-acetylmuramoyl-L-alanyl-D-glutamate => ADP + H+ + phosphate + UDP-N-acetylmuramoyl-L-alanyl-D-gamma-glutamyl-meso-2,6-diaminopimelate | cytosol | 6.3.2.13 | - | -
UDP-N-acetylmuramoyl-L-alanyl-D-glutamyl-meso-2,6-diaminopimeloyl-D-alanyl-D-alanine synthetase | D-Alanyl-D-alanine + ATP + UDP-N-acetylmuramoyl-L-alanyl-D-gamma-glutamyl-meso-2,6-diaminopimelate => ADP + H+ + phosphate + UDP-N-acetylmuramoyl-L-alanyl-D-glutamyl-meso-2,6-diaminopimeloyl-D-alanyl-D-alanine | cytosol | 6.3.2.15 | Staphylococcus_aureus_ST228_15532__.RAST.CDS.53 | -
Undecaprenyl diphosphate synthase | Farnesyl diphosphate + 8 Isopentenyl diphosphate => 8 Diphosphate + Undecaprenyl diphosphate | cytosol | 2.5.1.31 | Staphylococcus_aureus_ST228_15532__.RAST.CDS.1130 | -
URFGTT | 2-Octaprenyl-6-methoxy-1,4-benzoquinone + S-Adenosyl-L-methionine => 2-Octaprenyl-3-methyl-6-methoxy-1,4-benzoquinone + S-Adenosyl-L-homocysteine + H+ | cytosol | 2.1.1.- | 1075078.3.1331_13.peg or 1075078.3.234_13.peg | -

Genes: Staphylococcus_aureus_ST228_15532__.RAST.CDS.698, Staphylococcus_aureus_ST228_15532__.RAST.CDS.801, Staphylococcus_aureus_ST228_15532__.RAST.CDS.800, Staphylococcus_aureus_ST228_15532__.RAST.CDS.799, Staphylococcus_aureus_ST228_15532__.RAST.CDS.802, Staphylococcus_aureus_ST228_15532__.RAST.CDS.591, 1075078.3.446_5_4.peg, Staphylococcus_aureus_ST228_15532__.RAST.CDS.1178, Staphylococcus_aureus_ST228_15532__.RAST.CDS.1225, Staphylococcus_aureus_ST228_15532__.RAST.CDS.1099, Staphylococcus_aureus_ST228_15532__.RAST.CDS.884, Staphylococcus_aureus_ST228_15532__.RAST.CDS.1050, Staphylococcus_aureus_ST228_15532__.RAST.CDS.1321, Staphylococcus_aureus_ST228_15532__.RAST.CDS.1603, 1075078.3.1998_3.peg, 1075078.3.2325_3.peg, Staphylococcus_aureus_ST228_15532__.RAST.CDS.518, Staphylococcus_aureus_ST228_15532__.RAST.CDS.901, Staphylococcus_aureus_ST228_15532__.RAST.CDS.50, Staphylococcus_aureus_ST228_15532__.RAST.CDS.517, Staphylococcus_aureus_ST228_15532__.RAST.CDS.51, Staphylococcus_aureus_ST228_15532__.RAST.CDS.590, Staphylococcus_aureus_ST228_15532__.RAST.CDS.1741, Staphylococcus_aureus_ST228_15532__.RAST.CDS.1742, Staphylococcus_aureus_ST228_15532__.RAST.CDS.589, Staphylococcus_aureus_ST228_15532__.RAST.CDS.101, Staphylococcus_aureus_ST228_15532__.RAST.CDS.1290, Staphylococcus_aureus_ST228_15532__.RAST.CDS.1051, Staphylococcus_aureus_ST228_15532__.RAST.CDS.1613, Staphylococcus_aureus_ST228_15532__.RAST.CDS.689, Staphylococcus_aureus_ST228_15532__.RAST.CDS.635, Staphylococcus_aureus_ST228_15532__.RAST.CDS.1130, Staphylococcus_aureus_ST228_15532__.RAST.CDS.53, 1075078.3.1331_13.peg, 1075078.3.234_13.peg